One subsystem of AGORA2 Escherichia coli KTE176, a genome-scale metabolic model of Escherichia coli KTE176, version 2.01: 5 reactions and 6 genes.

1. 6-phospho-3-hexuloisomerase, EC 5.3.1.27
   D-arabino-6-Phospho-hex-3-ulose ⇌ D-Fructose 6-phosphate  (cytosol)
   Genes: WP_000339041.1 or (WP_001149592.1 or WKS_RS05345)
   MetaNetX MNXR85335

2. alpha,beta-Dihydroxyethyl-TPP:formaldehyde glycolaldehydetransferase
   alpha,beta-Dihydroxyethyl-ThDP + formaldehyde ⇌ glycerone + H+ + Thiamine diphosphate  (cytosol)
   Genes: WP_000006815.1

3. D-Xylulose-5-phosphate:formaldehyde glycolaldehydetransferase
   formaldehyde + D-xylulose 5-phosphate(2-) ⇌ glycerone + Glyceraldehyde 3-phosphate  (cytosol)
   Genes: WP_000006815.1

4. formaldehyde dehydrogenase, EC 1.1.1, 1.1.1.284
   hydroxymethylglutathione + NAD+ ⇌ S-formylglutathionate(1-) + H+ + NADH  (cytosol)
   Genes: WP_000842109.1 or WKS_RS21225
   MetaNetX MNXR2062

5. S-(hydroxymethyl)glutathione:NADP+ oxidoreductase, EC 1.1.1.284
   S-(hydroxymethyl)glutathione(1-) + NADP+ ⇌ S-formylglutathionate(1-) + H+ + NADPH  (cytosol)
   Genes: WP_000842109.1 or WKS_RS21225
   MetaNetX MNXR8605

Genes: WP_000339041.1, WP_001149592.1, WKS_RS05345, WP_000006815.1, WP_000842109.1, WKS_RS21225

Subsystem: Methane metabolism